SRR9274778.asm1 (Gibbons-Lab/2021_microbiome_course_data): Xylan Metabolism
Organism: an organism or community that the file does not name
5 reactions and 3 genes.
The model file names no subsystems; reactions are grouped by the subsystem or pathway that their identifiers have in BiGG, VMH, KEGG or MetaCyc, so a group may be only a fragment of its pathway.

reaction | equation | compartment | EC | gene rule | PMID
Alpha-glucuronidase, de-branching xylan | H2O + Xylan (4 backbone units, 1 glcur side chain) ⇌ D-Glucuronate + Xylotetraose | cytosol | - | k141_180_86 | -
Exo-xylosidase | 3 H2O + Xylotetraose ⇌ 4 D-Xylose | cytosol | - | k141_115_17 | -
Exo-xylosidase | 2 H2O + Xylotriose ⇌ 3 D-Xylose | cytosol | - | k141_115_17 | -
Exo-xylosidase | H2O + Xylobiose ⇌ 2 D-Xylose | cytosol | - | k141_115_17 | -
Xylanase (endo-acting) (extracellular) | H2O + Xylan (8 backbone units, 2 glcur side chain) → 2 Xylan (4 backbone units, 1 glcur side chain) | extracellular space | - | k141_11_76 | -

Genes: k141_180_86, k141_115_17, k141_11_76